457421.0 (lanl/friendlyNets): Reactions with no subsystem (part 1 of 2)
Organism: Clostridiales bacterium 1_7_47FAA
221 reactions and 269 genes.

1. FACOAL160(ISO) (rxn05250_c0), EC 6.2.1.3
   fa6 + ATP + CoA → AMP + fa6coa + PPi  (cytosol)
   Genes: EEQ59162.1 or EEQ62424.1 or EEQ60798.1 or EEQ60283.1 or EEQ58445.1 or EEQ62131.1

2. DNA replication (rxn13783_c0)
   → DNA replication  (cytosol)
   Genes: EEQ56449.1 or (EEQ56532.1 and EEQ60385.1 and (EEQ61111.1 or EEQ61590.1) and (EEQ56647.1 or EEQ62043.1) and EEQ59728.1 and (EEQ60381.1 or EEQ58776.1) and EEQ59140.1 and EEQ60527.1 and EEQ56572.1 and EEQ60194.1 and (EEQ60380.1 or EEQ59439.1) and EEQ59727.1 and EEQ60384.1 and (EEQ61932.1 or EEQ61911.1 or EEQ61877.1) and EEQ62341.1 and EEQ62273.1) or EEQ56735.1

3. biomass (bio1)
   0.00719528 Mn2+ + 0.0251172 Phosphatidylglycerol dioctadecanoyl + 0.00309563 Stearoyllipoteichoic acid (n=24), linked, unsubstituted + 0.00309563 Stearoyllipoteichoic acid (n=24), linked, glucose substituted + 0.0251172 Stearoylcardiolipin (B. subtilis) + 0.00309563 Stearoyllipoteichoic acid (n=24), linked, N-acetyl-D-glucosamine + 0.00309563 tcam + 0.00719528 Ca2+ + 0.00309563 Stearoyllipoteichoic acid (n=24), linked, D-alanine substituted + 0.0116907 dGTP + 0.00719528 S-Adenosyl-L-methionine + 0.409331 Glycine + 0.176189 L-Phenylalanine + RNA transcription + Protein biosynthesis + 0.00719528 Siroheme + 0.161028 L-Proline + 0.00719528 Calomide + 0.00719528 Tetrahydrofolate + 0.00719528 FAD + 0.0544956 L-Tryptophan + 0.0151845 TTP + 0.0424026 GTP + 0.00309563 glycerol teichoic acid (n=45), linked, unsubstituted + 0.11104 L-Tyrosine + 0.186842 L-Threonine + 0.267561 L-Alanine + 0.00719528 Sulfate + 0.0261242 CTP + 0.261005 L-Glutamine + 0.0251172 phosphatidylethanolamine dioctadecanoyl + 41.2914 ATP + 0.00719528 NADP + 0.056954 L-Cysteine + 0.00719528 Fe2+ + 0.00719528 BIOT + 0.193398 L-Arginine + 0.00719528 Heme + 0.00719528 Putrescine + 0.34746 L-Leucine + 0.00719528 UDP-N-acetylglucosamine + 0.00719528 CoA + 0.00719528 ACP + 0.00719528 Spermidine + 0.148326 L-Aspartate + 0.00719528 TPP + 0.00309563 glycerol teichoic acid (n=45), linked, D-ala substituted + 0.00719528 Mg + 0.00309563 Bactoprenyl diphosphate + 0.00719528 NAD + DNA replication + 0.261005 L-Glutamate + 0.00309563 Peptidoglycan polymer (n subunits) + 0.0151845 dATP + 0.00719528 FMN + 0.00719528 K+ + 0.216753 L-Serine + 0.00719528 GSH + 0.00719528 Zn2+ + 0.00719528 Menaquinone 8 + 0.307716 L-Valine + 0.148326 L-Asparagine + 41.257 H+ + 0.0819482 L-Histidine + 0.113498 L-Methionine + 0.00719528 Cl- + 0.0116907 dCTP + 0.00719528 Riboflavin + 0.270429 L-Isoleucine + 0.0282247 UTP + 0.00719528 5-Methyltetrahydrofolate + 0.00719528 fe3 + 0.323695 L-Lysine + 0.00719528 10-Formyltetrahydrofolate + 0.00309563 glycerol teichoic acid (n=45), linked, glucose substituted + 0.00719528 Ubiquinone-8 + 0.00719528 Co2+ + 0.00719528 Cu2+ + 0.00719528 Pyridoxal phosphate + 0.00719528 2-Demethylmenaquinone 8 → 0.00719528 apo-ACP + Biomass + 0.00719528 Cobinamide + 41.2498 Phosphate + 0.00719528 Dimethylbenzimidazole + 41.257 ADP + 0.0123825 Peptidoglycan polymer (n-1 subunits) + 45.354 H2O + 0.184897 PPi  (cytosol)

4. Teichoic acid (glucose substituted) export (rxn10195_c0), EC 3.6.3.40
   Prenol-45n teichoic acid-glucose substituted + Peptidoglycan polymer (n-1 subunits) ⇌ glycerol teichoic acid (n=45), linked, glucose substituted + H+ + Undecaprenylphosphate  (cytosol)
   Genes: (EEQ62094.1 or EEQ58602.1) and EEQ58637.1

5. Teichoic acid (unsubstituted) export (rxn10194_c0), EC 3.6.3.40
   Prenol-45n teichoic acid + Peptidoglycan polymer (n-1 subunits) ⇌ glycerol teichoic acid (n=45), linked, unsubstituted + H+ + Undecaprenylphosphate  (cytosol)
   Genes: (EEQ62094.1 or EEQ58602.1) and EEQ58637.1

6. Teichoic acid (D-alanine substituted) export (rxn10196_c0), EC 3.6.3.40
   Prenol-45n teichoic acid-alanine substituted + Peptidoglycan polymer (n-1 subunits) ⇌ glycerol teichoic acid (n=45), linked, D-ala substituted + H+ + Undecaprenylphosphate  (cytosol)
   Genes: (EEQ62094.1 or EEQ58602.1) and EEQ58637.1

7. Peptidoglycan subunit synthesis (rxn10199_c0)
   Undecaprenyl-diphospho-N-acetylmuramoyl--N-acetylglucosamine-L-ala-D-glu-meso-2-6-diaminopimeloyl-D-ala-D-ala + Peptidoglycan polymer (n-1 subunits) ⇌ Bactoprenyl diphosphate + Peptidoglycan polymer (n subunits)  (cytosol)
   Genes: EEQ58451.1 or EEQ61587.1 or EEQ59027.1

8. aminopeptidase (rxn12637_c0), EC 3.4.13.18
   gly-asp-L + H2O ⇌ Glycine + L-Aspartate  (cytosol)
   Genes: EEQ57271.1 or EEQ62201.1 or EEQ60756.1 or EEQ58510.1 or EEQ58013.1 or EEQ60756.1

9. Gly-Phe aminopeptidase (rxn12846_c0), EC 3.4.11.2
   Gly-Phe + H2O ⇌ L-Phenylalanine + Glycine  (cytosol)
   Genes: EEQ57271.1 or EEQ62201.1 or EEQ60756.1 or EEQ58510.1 or EEQ58013.1 or EEQ60756.1

10. aminopeptidase (rxn12641_c0), EC 3.4.13.18
   H2O + L-alanylglycine ⇌ L-Alanine + Glycine  (cytosol)
   Genes: EEQ57271.1 or EEQ62201.1 or EEQ60756.1 or EEQ58510.1 or EEQ58013.1 or EEQ60756.1

11. Gly-Try aminopeptidase (rxn12847_c0), EC 3.4.11.2
   Gly-Tyr + H2O ⇌ L-Tyrosine + Glycine  (cytosol)
   Genes: EEQ57271.1 or EEQ62201.1 or EEQ60756.1 or EEQ58510.1 or EEQ58013.1 or EEQ60756.1

12. aminopeptidase (rxn12646_c0), EC 3.4.13.18
   Gly-Gln + H2O ⇌ Glycine + L-Glutamine  (cytosol)
   Genes: EEQ57271.1 or EEQ62201.1 or EEQ60756.1 or EEQ58510.1 or EEQ58013.1 or EEQ60756.1

13. Gly-Cys aminopeptidase (rxn12844_c0), EC 3.4.11.2
   Gly-Cys + H2O ⇌ Glycine + L-Cysteine  (cytosol)
   Genes: EEQ57271.1 or EEQ62201.1 or EEQ60756.1 or EEQ58510.1 or EEQ58013.1 or EEQ60756.1

14. methionyl aminopeptidase (rxn12634_c0)
   gly-glu-L + H2O ⇌ L-Glutamate + Glycine  (cytosol)
   Genes: EEQ57271.1 or EEQ62201.1 or EEQ60756.1 or EEQ58510.1 or EEQ58013.1 or EEQ60756.1

15. 10-Formyltetrahydrofolate:L-glutamate ligase (ADP-forming) (rxn01210_c0), EC 6.3.2.12, 6.3.2.17
   10-Formyltetrahydrofolate + ATP + L-Glutamate → 10-Formyl-THF-L-glutamate + ADP + Phosphate + H+  (cytosol)
   Genes: EEQ61573.1 and EEQ61573.1

16. methionyl aminopeptidase (rxn12640_c0)
   H2O + ala-L-glu-L ⇌ L-Glutamate + L-Alanine  (cytosol)
   Genes: EEQ57271.1 or EEQ62201.1 or EEQ60756.1 or EEQ58510.1 or EEQ58013.1 or EEQ60756.1

17. methionyl aminopeptidase (rxn12644_c0)
   H2O + ala-L-Thr-L ⇌ L-Threonine + L-Alanine  (cytosol)
   Genes: EEQ57271.1 or EEQ62201.1 or EEQ60756.1 or EEQ58510.1 or EEQ58013.1 or EEQ60756.1

18. aminopeptidase (rxn12639_c0), EC 3.4.13.18
   Ala-Gln + H2O ⇌ L-Alanine + L-Glutamine  (cytosol)
   Genes: EEQ57271.1 or EEQ62201.1 or EEQ60756.1 or EEQ58510.1 or EEQ58013.1 or EEQ60756.1

19. aminopeptidase (rxn12633_c0), EC 3.4.13.18
   H2O + ala-L-asp-L ⇌ L-Alanine + L-Aspartate  (cytosol)
   Genes: EEQ57271.1 or EEQ62201.1 or EEQ60756.1 or EEQ58510.1 or EEQ58013.1 or EEQ60756.1

20. aminopeptidase (rxn12642_c0), EC 3.4.13.18
   Ala-His + H2O ⇌ L-Alanine + L-Histidine  (cytosol)
   Genes: EEQ57271.1 or EEQ62201.1 or EEQ60756.1 or EEQ58510.1 or EEQ58013.1 or EEQ60756.1

21. methionyl aminopeptidase (rxn12636_c0)
   met-L-ala-L + H2O + H+ ⇌ L-Alanine + L-Methionine  (cytosol)
   Genes: EEQ57271.1 or EEQ62201.1 or EEQ60756.1 or EEQ58510.1 or EEQ58013.1 or EEQ60756.1

22. aminopeptidase (rxn12635_c0), EC 3.4.13.18
   H2O + Gly-Met ⇌ Glycine + L-Methionine  (cytosol)
   Genes: EEQ57271.1 or EEQ62201.1 or EEQ60756.1 or EEQ58510.1 or EEQ58013.1 or EEQ60756.1

23. Gly-Leu aminopeptidase (rxn12845_c0), EC 3.4.11.2
   Gly-Leu + H2O ⇌ Glycine + L-Leucine  (cytosol)
   Genes: EEQ57271.1 or EEQ62201.1 or EEQ60756.1 or EEQ58510.1 or EEQ58013.1 or EEQ60756.1

24. methionyl aminopeptidase (rxn12645_c0)
   H2O + gly-asn-L ⇌ Glycine + L-Asparagine  (cytosol)
   Genes: EEQ57271.1 or EEQ62201.1 or EEQ60756.1 or EEQ58510.1 or EEQ58013.1 or EEQ60756.1

25. succinate dehyrdogenase (rxn10126_c0)
   FADH2 + Ubiquinone-8 → FAD + Ubiquinol-8 + H+  (cytosol)
   Genes: EEQ58505.1

26. 1-tetradecanoyl-sn-glycerol 3-phosphate O-acyltransferase (n-C14:0) (rxn08084_c0), EC 2.3.1.51
   Myristoyl-ACP + 1-tetradecanoyl-sn-glycerol 3-phosphate + H+ → ACP + 1,2-ditetradecanoyl-sn-glycerol 3-phosphate  (cytosol)
   Genes: EEQ60919.1 or EEQ60376.1

27. acyl-[acyl-carrier-protein] synthetase  (n-C16:1) (rxn08017_c0), EC 6.2.1.20
   hexadecenoate + ATP + ACP → Hexadecenoyl-ACP + PPi + AMP + 2 H+  (cytosol)
   Genes: EEQ62335.1 or EEQ61934.1 or EEQ58446.1

28. laurate-[acyl-carrier-protein] ligase (rxn08020_c0), EC 6.2.1.20
   ddca + ATP + ACP → PPi + AMP + H+ + Dodecanoyl-ACP  (cytosol)
   Genes: EEQ62335.1 or EEQ61934.1 or EEQ58446.1

29. glycerol-3-phosphate acyltransferase (C12:0) (rxn08546_c0), EC 2.3.1.15
   Glycerol-3-phosphate + Dodecanoyl-ACP → 1-dodecanoyl-sn-glycerol 3-phosphate + ACP  (cytosol)
   Genes: EEQ62335.1 or EEQ61934.1 or EEQ58446.1

30. acyl-[acyl-carrier-protein] synthetase  (n-C14:1) (rxn08015_c0), EC 6.2.1.20
   tetradecenoate + ATP + ACP → PPi + AMP + 2 H+ + Tetradecenoyl-ACP  (cytosol)
   Genes: EEQ62335.1 or EEQ61934.1 or EEQ58446.1

31. glycerol-3-phosphate acyltransferase (C14:1) (rxn08548_c0), EC 2.3.1.15
   Tetradecenoyl-ACP + 2 H+ + Glycerol-3-phosphate → 1-tetradec-7-enoyl-sn-glycerol 3-phosphate + ACP  (cytosol)
   Genes: EEQ62335.1 or EEQ61934.1 or EEQ58446.1

32. CDP-diacylglycerol synthetase (n-C14:0) (rxn08307_c0), EC 2.7.7.41
   CTP + 1,2-ditetradecanoyl-sn-glycerol 3-phosphate → PPi + H+ + CDP-1,2-ditetradecanoylglycerol  (cytosol)
   Genes: EEQ56453.1

33. Phosphatidylserine syntase (n-C14:0) (rxn09206_c0), EC 2.7.8.8
   CDP-1,2-ditetradecanoylglycerol + L-Serine → phosphatidylserine ditetradecanoyl + CMP + 2 H+  (cytosol)
   Genes: EEQ57759.1

34. Phosphatidylserine decarboxylase (n-C14:0) (rxn09198_c0), EC 4.1.1.65
   2 H+ + phosphatidylserine ditetradecanoyl → phosphatidylethanolamine ditetradecanoyl + CO2  (cytosol)
   Genes: EEQ57760.1

35. Phosphatidylglycerol synthase (n-C14:0) (rxn09109_c0), EC 2.7.8.5
   Glycerol-3-phosphate + CDP-1,2-ditetradecanoylglycerol ⇌ Phosphatidylglycerophosphate ditetradecanoyl + CMP  (cytosol)
   Genes: EEQ58486.1 or EEQ61672.1

36. isohexadecanoyl-phosphatidate cytidylyltransferase (rxn10225_c0), EC 2.7.7.41
   1,2-diisohexadecanoyl-sn-glycerol 3-phosphate + CTP → PPi + H+ + CDP-1,2-diisohexadecanoylglycerol  (cytosol)
   Genes: EEQ56453.1

37. isohexadecanoyl-CDPdiacylglycerol-serine O-phosphatidyltransferase (rxn10231_c0), EC 2.7.8.8
   CDP-1,2-diisohexadecanoylglycerol + L-Serine → Diisohexadecanoylphosphatidylserine + CMP + 2 H+  (cytosol)
   Genes: EEQ57759.1

38. isohexadecanoyl-phosphatidylserine decarboxylase (rxn10237_c0), EC 4.1.1.65
   2 H+ + Diisohexadecanoylphosphatidylserine → Diisohexadecanoylphosphatidylethanolamine + CO2  (cytosol)
   Genes: EEQ57760.1

39. isohexadecanoyl-CDPdiacylglycerol:sn-glycerol-3-phosphate 3-phosphatidyltransferase (rxn10264_c0), EC 2.7.8.5
   Glycerol-3-phosphate + CDP-1,2-diisohexadecanoylglycerol ⇌ Diisohexadecanoylphosphatidylglycerophosphate + CMP  (cytosol)
   Genes: EEQ58486.1 or EEQ61672.1

40. Lactose galactohydrolase (rxn00816_c0), EC 3.2.1.108, 3.2.1.23
   LACT + H2O ⇌ D-Glucose + Galactose  (cytosol)
   Genes: EEQ61439.1 or EEQ61636.1 or EEQ57680.1 or EEQ61092.1 or EEQ57224.1

41. Maltodextrin glucosidase (maltotetraose) (rxn08933_c0)
   H2O + Maltotetraose ⇌ D-Glucose + Amylotriose  (cytosol)
   Genes: EEQ57356.1

42. Maltodextrin glucosidase (maltoheptaose) (rxn08936_c0)
   Maltoheptaose + H2O ⇌ D-Glucose + Maltohexaose  (cytosol)
   Genes: EEQ57356.1

43. Amylomaltase (maltohexaose) (rxn08129_c0), EC 2.4.1.25
   Maltose + Maltohexaose ⇌ D-Glucose + Maltoheptaose  (cytosol)
   Genes: EEQ57676.1 or EEQ58472.1

44. Maltodextrin phosphorylase (maltohexaose) (rxn08942_c0)
   Phosphate + Maltohexaose ⇌ Glucose-1-phosphate + Maltopentaose  (cytosol)
   Genes: EEQ58474.1 or EEQ56797.1

45. Maltodextrin phosphorylase (maltopentaose) (rxn08941_c0)
   Maltopentaose + Phosphate ⇌ Glucose-1-phosphate + Maltotetraose  (cytosol)
   Genes: EEQ58474.1 or EEQ56797.1

46. 1,4-alpha-glucan-branching enzyme (rxn05740_c0)
   Phosphate + Glycogen ⇌ Glucose-1-phosphate + glycogen(n-1)  (cytosol)
   Genes: EEQ58474.1 or EEQ56797.1

47. glycogen synthase (ADPGlc) (rxn08615_c0), EC 2.4.1.21
   glycogen(n-1) + ADPglucose ⇌ Glycogen + ADP  (cytosol)
   Genes: EEQ57486.1

48. CDP-diacylglycerol synthetase (n-C14:1) (rxn08308_c0), EC 2.7.7.41
   1,2-ditetradec-7-enoyl-sn-glycerol 3-phosphate + CTP → CDP-1,2-ditetradec-7-enoylglycerol + PPi + H+  (cytosol)
   Genes: EEQ56453.1

49. Phosphatidylglycerol synthase (n-C14:1) (rxn09110_c0), EC 2.7.8.5
   Glycerol-3-phosphate + CDP-1,2-ditetradec-7-enoylglycerol ⇌ Phosphatidylglycerophosphate ditetradec-7-enoyl + CMP  (cytosol)
   Genes: EEQ58486.1 or EEQ61672.1

50. Phosphatidylserine syntase (n-C14:1) (rxn09207_c0), EC 2.7.8.8
   L-Serine + CDP-1,2-ditetradec-7-enoylglycerol → CMP + 2 H+ + phosphatidylserine ditetradec-7-enoyl  (cytosol)
   Genes: EEQ57759.1

51. Phosphatidylserine decarboxylase (n-C14:1) (rxn09199_c0), EC 4.1.1.65
   phosphatidylserine ditetradec-7-enoyl + 2 H+ → phosphatidylethanolamine ditetradec-7-enoyl + CO2  (cytosol)
   Genes: EEQ57760.1

52. Glycerophosphodiester phosphodiesterase (Glycerophosphoglycerol) (rxn08669_c0), EC 3.1.4.46
   Glycerophosphoglycerol + H2O → Glycerol + H+ + Glycerol-3-phosphate  (cytosol)
   Genes: EEQ62113.1 or EEQ62096.1 or EEQ60806.1 or EEQ58918.1

53. isopentadecanoyl-CDPdiacylglycerol:sn-glycerol-3-phosphate 3-phosphatidyltransferase (rxn10262_c0), EC 2.7.8.5
   Glycerol-3-phosphate + CDP-1,2-diisopentadecanoylglycerol ⇌ Diisopentadecanoylphosphatidylglycerophosphate + CMP  (cytosol)
   Genes: EEQ58486.1 or EEQ61672.1

54. anteisopentadecanoyl-CDPdiacylglycerol:sn-glycerol-3-phosphate 3-phosphatidyltransferase (rxn10263_c0), EC 2.7.8.5
   Glycerol-3-phosphate + CDP-1,2-dianteisopentadecanoylglycerol ⇌ Dianteisopentadecanoylphosphatidylglycerophosphate + CMP  (cytosol)
   Genes: EEQ58486.1 or EEQ61672.1

55. Phosphatidylglycerol synthase (n-C16:0) (rxn09111_c0), EC 2.7.8.5
   CDP-1,2-dihexadecanoylglycerol + Glycerol-3-phosphate ⇌ Phosphatidylglycerophosphate dihexadecanoyl + CMP  (cytosol)
   Genes: EEQ58486.1 or EEQ61672.1

56. Phosphatidylglycerol synthase (n-C18:1) (rxn09114_c0), EC 2.7.8.5
   CDP-1,2-dioctadec-11-enoylglycerol + Glycerol-3-phosphate ⇌ Phosphatidylglycerophosphate dioctadec-11-enoyl + CMP  (cytosol)
   Genes: EEQ58486.1 or EEQ61672.1

57. Phosphatidylglycerol synthase (n-C18:0) (rxn09113_c0), EC 2.7.8.5
   Glycerol-3-phosphate + CDP-1,2-dioctadecanoylglycerol ⇌ Phosphatidylglycerophosphate dioctadecanoyl + CMP  (cytosol)
   Genes: EEQ58486.1 or EEQ61672.1

58. phosphatidylglycerol phosphate phosphatase (n-C18:0) (rxn09106_c0), EC 3.1.3.27
   H2O + Phosphatidylglycerophosphate dioctadecanoyl → Phosphate + H+ + Phosphatidylglycerol dioctadecanoyl  (cytosol)

59. stearoyl-cardiolipin synthase (rxn10336_c0)
   2 Phosphatidylglycerol dioctadecanoyl → Glycerol + Stearoylcardiolipin (B. subtilis)  (cytosol)

60. Glycerophosphodiester phosphodiesterase (Glycerophosphoserine) (rxn08668_c0), EC 3.1.4.46
   Glycerophosphoserine + H2O ⇌ L-Serine + H+ + Glycerol-3-phosphate  (cytosol)
   Genes: EEQ62113.1 or EEQ62096.1 or EEQ60806.1 or EEQ58918.1

61. isotetradecanoyl-CDPdiacylglycerol-serine O-phosphatidyltransferase (rxn10228_c0), EC 2.7.8.8
   CDP-1,2-diisotetradecanoylglycerol + L-Serine → Diisotetradecanoylphosphatidylserine + CMP + 2 H+  (cytosol)
   Genes: EEQ57759.1

62. isotetradecanoyl-phosphatidylserine decarboxylase (rxn10234_c0), EC 4.1.1.65
   2 H+ + Diisotetradecanoylphosphatidylserine → Diisotetradecanoylphosphatidylethanolamine + CO2  (cytosol)
   Genes: EEQ57760.1

63. Phosphatidylserine syntase (n-C16:1) (rxn09209_c0), EC 2.7.8.8
   CDP-1,2-dihexadec-9-enoylglycerol + L-Serine → phosphatidylserine dihexadec-9-enoyl + CMP + 2 H+  (cytosol)
   Genes: EEQ57759.1

64. Phosphatidylserine decarboxylase (n-C16:1) (rxn09201_c0), EC 4.1.1.65
   2 H+ + phosphatidylserine dihexadec-9-enoyl → phosphatidylethanolamine dihexadec-9enoyl + CO2  (cytosol)
   Genes: EEQ57760.1

65. anteisopentadecanoyl-CDPdiacylglycerol-serine O-phosphatidyltransferase (rxn10230_c0), EC 2.7.8.8
   CDP-1,2-dianteisopentadecanoylglycerol + L-Serine → Dianteisopentadecanoylphosphatidylserine + CMP + 2 H+  (cytosol)
   Genes: EEQ57759.1

66. anteisopentadecanoyl-phosphatidylserine decarboxylase (rxn10236_c0), EC 4.1.1.65
   2 H+ + Dianteisopentadecanoylphosphatidylserine → Dianteisopentadecanoylphosphatidylethanolamine + CO2  (cytosol)
   Genes: EEQ57760.1

67. anteisoheptadecanoyl-CDPdiacylglycerol-serine O-phosphatidyltransferase (rxn10227_c0), EC 2.7.8.8
   CDP-1,2-dianteisoheptadecanoylglycerol + L-Serine → Dianteisoheptadecanoylphosphatidylserine + CMP + 2 H+  (cytosol)
   Genes: EEQ57759.1

68. anteisoheptadecanoyl-phosphatidylserine decarboxylase (rxn10233_c0), EC 4.1.1.65
   2 H+ + Dianteisoheptadecanoylphosphatidylserine → Dianteisoheptadecanoylphosphatidylethanolamine + CO2  (cytosol)
   Genes: EEQ57760.1

69. Phosphatidylserine syntase (n-C18:0) (rxn09210_c0), EC 2.7.8.8
   L-Serine + CDP-1,2-dioctadecanoylglycerol → CMP + 2 H+ + phosphatidylserine dioctadecanoyl  (cytosol)
   Genes: EEQ57759.1

70. Phosphatidylserine decarboxylase (n-C18:0) (rxn09202_c0), EC 4.1.1.65
   phosphatidylserine dioctadecanoyl + 2 H+ → phosphatidylethanolamine dioctadecanoyl + CO2  (cytosol)
   Genes: EEQ57760.1

71. Phosphatidylserine syntase (n-C12:0) (rxn09205_c0), EC 2.7.8.8
   L-Serine + CDP-1,2-didodecanoylglycerol → CMP + 2 H+ + phosphatidylserine didodecanoyl  (cytosol)
   Genes: EEQ57759.1

72. Phosphatidylserine decarboxylase (n-C12:0) (rxn09197_c0), EC 4.1.1.65
   phosphatidylserine didodecanoyl + 2 H+ → phosphatidylethanolamine didodecanoyl + CO2  (cytosol)
   Genes: EEQ57760.1

73. isopentadecanoyl-CDPdiacylglycerol-serine O-phosphatidyltransferase (rxn10229_c0), EC 2.7.8.8
   L-Serine + CDP-1,2-diisopentadecanoylglycerol → CMP + 2 H+ + Diisopentadecanoylphosphatidylserine  (cytosol)
   Genes: EEQ57759.1

74. isopentadecanoyl-phosphatidylserine decarboxylase (rxn10235_c0), EC 4.1.1.65
   Diisopentadecanoylphosphatidylserine + 2 H+ → Diisopentadecanoylphosphatidylethanolamine + CO2  (cytosol)
   Genes: EEQ57760.1

75. isoheptadecanoyl-CDPdiacylglycerol-serine O-phosphatidyltransferase (rxn10226_c0), EC 2.7.8.8
   CDP-1,2-diisoheptadecanoylglycerol + L-Serine → Diisoheptadecanoylphosphatidylserine + CMP + 2 H+  (cytosol)
   Genes: EEQ57759.1

76. isoheptadecanoyl-phosphatidylserine decarboxylase (rxn10232_c0), EC 4.1.1.65
   2 H+ + Diisoheptadecanoylphosphatidylserine → Diisoheptadecanoylphosphatidylethanolamine + CO2  (cytosol)
   Genes: EEQ57760.1

77. Phosphatidylserine syntase (n-C18:1) (rxn09211_c0), EC 2.7.8.8
   L-Serine + CDP-1,2-dioctadec-11-enoylglycerol → phosphatidylserine dioctadec-11-enoyl + CMP + 2 H+  (cytosol)
   Genes: EEQ57759.1

78. Phosphatidylserine decarboxylase (n-C18:1) (rxn09203_c0), EC 4.1.1.65
   2 H+ + phosphatidylserine dioctadec-11-enoyl → phosphatidylethanolamine dioctadec-11-enoyl + CO2  (cytosol)
   Genes: EEQ57760.1

79. Phosphatidylserine syntase (n-C16:0) (rxn09208_c0), EC 2.7.8.8
   L-Serine + CDP-1,2-dihexadecanoylglycerol → CMP + 2 H+ + phosphatidylserine dihexadecanoyl  (cytosol)
   Genes: EEQ57759.1

80. Phosphatidylserine decarboxylase (n-C16:0) (rxn09200_c0), EC 4.1.1.65
   phosphatidylserine dihexadecanoyl + 2 H+ → phosphatidylethanolamine dihexadecanoyl + CO2  (cytosol)
   Genes: EEQ57760.1

81. anteisoheptadecanoyl-CDPdiacylglycerol:sn-glycerol-3-phosphate 3-phosphatidyltransferase (rxn10260_c0), EC 2.7.8.5
   Glycerol-3-phosphate + CDP-1,2-dianteisoheptadecanoylglycerol ⇌ Dianteisoheptadecanoylphosphatidylglycerophosphate + CMP  (cytosol)
   Genes: EEQ58486.1 or EEQ61672.1

82. isoheptadecanoyl-CDPdiacylglycerol:sn-glycerol-3-phosphate 3-phosphatidyltransferase (rxn10259_c0), EC 2.7.8.5
   Glycerol-3-phosphate + CDP-1,2-diisoheptadecanoylglycerol ⇌ Diisoheptadecanoylphosphatidylglycerophosphate + CMP  (cytosol)
   Genes: EEQ58486.1 or EEQ61672.1

83. glycerol-3-phosphate acyltransferase (C16:0) (rxn08549_c0), EC 2.3.1.15
   Palmitoyl-ACP + 2 H+ + Glycerol-3-phosphate → 1-hexadecanoyl-sn-glycerol 3-phosphate + ACP  (cytosol)
   Genes: EEQ62335.1 or EEQ61934.1 or EEQ58446.1

84. isotetradecanoyl-CDPdiacylglycerol:sn-glycerol-3-phosphate 3-phosphatidyltransferase (rxn10261_c0), EC 2.7.8.5
   Glycerol-3-phosphate + CDP-1,2-diisotetradecanoylglycerol ⇌ Diisotetradecanoylphosphatidylglycerophosphate + CMP  (cytosol)
   Genes: EEQ58486.1 or EEQ61672.1

85. Phosphatidylglycerol synthase (n-C12:0) (rxn09108_c0), EC 2.7.8.5
   Glycerol-3-phosphate + CDP-1,2-didodecanoylglycerol ⇌ Phosphatidylglycerophosphate didodecanoyl + CMP  (cytosol)
   Genes: EEQ58486.1 or EEQ61672.1

86. Phosphatidylglycerol synthase (n-C16:1) (rxn09112_c0), EC 2.7.8.5
   Glycerol-3-phosphate + CDP-1,2-dihexadec-9-enoylglycerol ⇌ Phosphatidylglycerophosphate dihexadec-9-enoyl + CMP  (cytosol)
   Genes: EEQ58486.1 or EEQ61672.1

87. 13-methyl-3-oxo-tetra-decanoyl-ACP:NADP+ oxidoreductase (rxn05401_c0), EC 1.1.1.0
   13-methyl-3-oxo-tetra-decanoyl-ACP + NADPH + H+ ⇌ 13-methyl-3-hydroxy-tetra-decanoyl-ACP + NADP  (cytosol)
   Genes: EEQ59428.1 or EEQ57440.1 or EEQ56308.1 or EEQ58536.1 or EEQ58114.1

88. 13-methyl-3-hydroxy-tetra-decanoyl-ACP hydro-lyase (rxn05402_c0), EC 4.2.1.0
   13-methyl-3-hydroxy-tetra-decanoyl-ACP ⇌ 13-methyl-trans-tetra-dec-2-enoyl-ACP + H2O  (cytosol)
   Genes: EEQ62329.1

89. 8-methyl-3-oxo-nonanoyl-ACP:NADP+ oxidoreductase (rxn05418_c0), EC 1.1.1.0
   8-methyl-3-oxo-nonanoyl-ACP + NADPH + H+ ⇌ 8-methyl-3-hydroxy-nonanoyl-ACP + NADP  (cytosol)
   Genes: EEQ59428.1 or EEQ57440.1 or EEQ56308.1 or EEQ58536.1 or EEQ58114.1

90. NAD kinase (dTTP) (rxn10060_c0), EC 2.7.1.23
   TTP + NAD → dTDP + NADP + H+  (cytosol)
   Genes: EEQ57511.1

91. methionyl aminopeptidase (rxn12638_c0)
   gly-pro-L + H2O → Glycine + L-Proline  (cytosol)
   Genes: EEQ57271.1 or EEQ62201.1 or EEQ60756.1 or EEQ58510.1 or EEQ58013.1 or EEQ60756.1

92. FACOAL150(anteiso) (rxn05248_c0), EC 6.2.1.3
   fa4 + ATP + CoA → fa4coa + PPi + AMP  (cytosol)
   Genes: EEQ59162.1 or EEQ62424.1 or EEQ60798.1 or EEQ60283.1 or EEQ58445.1 or EEQ62131.1

93. isotetradecanoyl-phosphatidate cytidylyltransferase (rxn10222_c0), EC 2.7.7.41
   1,2-diisotetradecanoyl-sn-glycerol 3-phosphate + CTP → PPi + H+ + CDP-1,2-diisotetradecanoylglycerol  (cytosol)
   Genes: EEQ56453.1

94. lactate oxidation (rxn08792_c0), EC 1.1.2.3
   L-Lactate + Ubiquinone-8 → Pyruvate + Ubiquinol-8  (cytosol)
   Genes: EEQ59647.1

95. UTP:pyruvate 2-O-phosphotransferase (rxn00460_c0), EC 2.7.1.40
   UTP + Pyruvate → UDP + Phosphoenolpyruvate + H+  (cytosol)
   Genes: EEQ58249.1

96. pyruvate ferredoxin oxidoreductase (rxn05938_c0), EC 1.2.7.1
   Reducedferredoxin + CO2 + Acetyl-CoA + H+ ⇌ Oxidizedferredoxin + CoA + Pyruvate  (cytosol)
   Genes: EEQ57606.1 or EEQ56674.1

97. CTP:pyruvate 2-O-phosphotransferase (rxn00411_c0), EC 2.7.1.40
   Pyruvate + CTP → Phosphoenolpyruvate + H+ + CDP  (cytosol)
   Genes: EEQ58249.1

98. pyruvate carboxylase (rxn11274_c0)
   H2O + ATP + CO2 + Pyruvate → ADP + Phosphate + Oxaloacetate + 2 H+  (cytosol)

99. citrate oxaloacetate-lyase (forming acetate from the pro-S carboxymethyl group of citrate) (rxn00265_c0), EC 4.1.3.6
   Citrate ⇌ Acetate + Oxaloacetate  (cytosol)
   Genes: EEQ58146.1 or EEQ58144.1 or EEQ58145.1

100. 2-oxoglutarate synthase (rev) (rxn05939_c0), EC 1.2.7.3
   Succinyl-CoA + CO2 + H+ + Reducedferredoxin ⇌ CoA + 2-Oxoglutarate + Oxidizedferredoxin  (cytosol)
   Genes: EEQ59767.1

101. 3-(indol-3-yl)pyruvate:ferredoxin oxidoreductase (decarboxylating,CoA-indole-acetylating) (rxn07193_c0), EC 1.2.7.8
   Indolepyruvate + CoA + Oxidizedferredoxin ⇌ S-2-(Indol-3-yl)acetyl-CoA + CO2 + Reducedferredoxin  (cytosol)
   Genes: EEQ58179.1 or EEQ58728.1 or EEQ58912.1 or EEQ58729.1 or EEQ58911.1 or EEQ58180.1

102. 4-methyl-3-oxo-pentanoyl-ACP:NADP+ oxidoreductase (rxn05410_c0), EC 1.1.1.0
   4-methyl-3-oxo-pentanoyl-ACP + NADPH + H+ ⇌ 4-methyl-3-hydroxy-pentanoyl-ACP + NADP  (cytosol)
   Genes: EEQ59428.1 or EEQ57440.1 or EEQ56308.1 or EEQ58536.1 or EEQ58114.1

103. 10-methyl-3-oxo-undecanoyl-ACP:NADP+ oxidoreductase (rxn05422_c0), EC 1.1.1.0
   10-methyl-3-oxo-undecanoyl-ACP + NADPH + H+ ⇌ 10-methyl-3-hydroxy-undecanoyl-ACP + NADP  (cytosol)
   Genes: EEQ59428.1 or EEQ57440.1 or EEQ56308.1 or EEQ58536.1 or EEQ58114.1

104. 5-methyl-3-oxo-hexanoyl-ACP:NADP+ oxidoreductase (rxn05385_c0), EC 1.1.1.0
   5-methyl-3-oxo-hexanoyl-ACP + NADPH + H+ ⇌ 5-methyl-3-hydroxy-hexanoyl-ACP + NADP  (cytosol)
   Genes: EEQ59428.1 or EEQ57440.1 or EEQ56308.1 or EEQ58536.1 or EEQ58114.1

105. Undecaprenyl-diphospho-N-acetylmuramoyl-(N-acetylglucosamine)- (rxn03406_c0), EC 6.3.1.2
   Undecaprenyl-diphospho-N-acetylmuramoyl-(N-acetylglucosamine)-L-alanyl-D-glutamyl-L-lysyl-D-alanyl-D-alanine + ATP + NH3 → Undecaprenyl-diphospho-N-acetylmuramoyl-(N-acetylglucosamine)-L-alanyl-D-glutaminyl-L-lysyl-D-alanyl-D-alanine + ADP + Phosphate + H+  (cytosol)
   Genes: EEQ57695.1 or EEQ61786.1

106. guanylate kinase (GMP:dATP) (rxn09562_c0)
   H+ + dATP + GMP ⇌ GDP + dADP  (cytosol)
   Genes: EEQ61669.1

107. Isomaltose 6-alpha-D-glucanohydrolase (rxn01259_c0), EC 3.2.1.10
   Brachiose + H2O → 2 D-Glucose  (cytosol)
   Genes: EEQ57356.1

108. RNA transcription (rxn13784_c0)
   → RNA transcription  (cytosol)
   Genes: (EEQ58546.1 or EEQ58547.1) and EEQ60390.1 and EEQ61933.1 and (EEQ60250.1 or EEQ61508.1 or EEQ60270.1 or EEQ56734.1) and EEQ62207.1 and (EEQ58546.1 or EEQ58547.1) and EEQ60352.1

109. murein D,D-carboxypeptidase (murein5p4p) (periplasm) (rxn08893_c0), EC 3.4.16.4
   two linked disacharide pentapeptide and tetrapeptide murein units (uncrosslinked, middle of chain) + H2O ⇌ D-Alanine + two linked disacharide tetrapeptide murein units (uncrosslinked, middle of chain)  (cytosol)
   Genes: EEQ58984.1 or EEQ59812.1 or EEQ59203.1 or EEQ61879.1 or EEQ61918.1 or EEQ59155.1 or EEQ59685.1 or EEQ61349.1 or EEQ61417.1